Pathway: Nucleotide metabolism - Francisella noatunensis subsp. noatunensis
KEGG pathway fnn01232
Organism: Francisella noatunensis subsp. noatunensis (Prokaryotes > Bacteria > other Gammaproteobacteria > Francisella)
Projected from a reference pathway through KEGG orthologs, so not all of it need apply to this organism.
Class: Pathway map

Deoxyribonucleotide biosynthesis, ADP/GDP/CDP/UDP => dATP/dGTP/dCTP/dUTP (module M00053, complete in this genome)
Step 1: ADP => dADP. dADP + Thioredoxin disulfide + H2O <=> Thioredoxin + ADP (R02017, EC 1.17.4.1). Catalysed by ribonucleoside-diphosphate reductase alpha chain: FSC774_02190; ribonucleoside-diphosphate reductase beta chain: FSC774_02180.
Step 2: dADP <=> dATP. ATP + dADP <=> ADP + dATP (R01137, EC 2.7.4.6). Catalysed by nucleoside-diphosphate kinase: ndk (FSC774_00950).
Step 3: New starting compound: GDP => dGDP. dGDP + Thioredoxin disulfide + H2O <=> GDP + Thioredoxin (R02019, EC 1.17.4.1). Catalysed by ribonucleoside-diphosphate reductase alpha chain: FSC774_02190; ribonucleoside-diphosphate reductase beta chain: FSC774_02180.
Step 4: dGDP <=> dGTP. ATP + dGDP <=> ADP + dGTP (R01857, EC 2.7.4.6). Catalysed by nucleoside-diphosphate kinase: ndk.
Step 5: New starting compound: CDP => dCDP. dCDP + Thioredoxin disulfide + H2O <=> Thioredoxin + CDP (R02024, EC 1.17.4.1). Catalysed by ribonucleoside-diphosphate reductase alpha chain: FSC774_02190; ribonucleoside-diphosphate reductase beta chain: FSC774_02180.
Step 6: dCDP <=> dCTP. ATP + dCDP <=> ADP + dCTP (R02326, EC 2.7.4.6). Catalysed by nucleoside-diphosphate kinase: ndk.
Step 7: New starting compound: UDP <=> dUDP. dUDP + Thioredoxin disulfide + H2O <=> Thioredoxin + UDP (R02018, EC 1.17.4.1). Catalysed by ribonucleoside-diphosphate reductase alpha chain: FSC774_02190; ribonucleoside-diphosphate reductase beta chain: FSC774_02180.
Step 8: dUDP <=> dUTP. ATP + dUDP <=> ADP + dUTP (R02331, EC 2.7.4.6). Catalysed by nucleoside-diphosphate kinase: ndk.

Pyrimidine deoxyribonucleotide biosynthesis, UDP => dTTP (module M00938, complete in this genome)
Step 1: UDP <=> dUDP. Reaction R02018 (FSC774_02190, FSC774_02180), as in step 7 of module M00053.
Step 2: dUDP <=> dUTP. Reaction R02331 (ndk), as in step 8 of module M00053.
Step 3: dUTP => dUMP. dUTP + H2O <=> dUMP + Diphosphate (R02100, EC 3.6.1.23). Catalysed by dUTP diphosphatase: dut (FSC774_07780).
Step 4: dUMP => dTMP. dUMP + 5,10-Methylenetetrahydrofolate <=> Dihydrofolate + dTMP (R02101, EC 2.1.1.45). Catalysed by thymidylate synthase: FSC774_06505.
Step 5: dTMP => dTDP. ATP + dTMP <=> ADP + dTDP (R02094, EC 2.7.4.9). Catalysed by dTMP kinase: FSC774_08150.
Step 6: dTDP <=> dTTP. ATP + dTDP <=> ADP + dTTP (R02093, EC 2.7.4.6). Catalysed by nucleoside-diphosphate kinase: ndk.

Guanine ribonucleotide biosynthesis, IMP => GDP,GTP (module M00050, complete in this genome)
Step 1: IMP => Xanthosine 5'-phosphate. IMP + NAD+ + H2O <=> Xanthosine 5'-phosphate + NADH + H+ (R01130, EC 1.1.1.205). Catalysed by IMP dehydrogenase: guaB (FSC774_05355).
Step 2: Xanthosine 5'-phosphate => GMP. ATP + Xanthosine 5'-phosphate + Ammonia <=> AMP + Diphosphate + GMP (R01230, EC 6.3.5.2). Catalysed by GMP synthase (glutamine-hydrolysing): guaA (FSC774_02655). Alternatively: ATP + Xanthosine 5'-phosphate + L-Glutamine + H2O <=> AMP + Diphosphate + GMP + L-Glutamate (R01231, EC 6.3.5.2). Catalysed by GMP synthase (glutamine-hydrolysing): guaA.
Step 3: GMP <=> GDP. ATP + GMP <=> ADP + GDP (R00332, EC 2.7.4.8). Catalysed by guanylate kinase: gmk (FSC774_05735).
Step 4: GDP <=> GTP. ATP + GDP <=> ADP + GTP (R00330, EC 2.7.4.6). Catalysed by nucleoside-diphosphate kinase: ndk.

Pyrimidine ribonucleotide biosynthesis, UMP => UDP/UTP,CDP/CTP (module M00052, complete in this genome)
Step 1: UMP <=> UDP. ATP + UMP <=> ADP + UDP (R00158, EC 2.7.4.22). Catalysed by uridylate kinase: FSC774_07800.
Step 2: UDP <=> UTP. ATP + UDP <=> ADP + UTP (R00156, EC 2.7.4.6). Catalysed by nucleoside-diphosphate kinase: ndk.
Step 3: UTP => CTP. ATP + UTP + Ammonia <=> ADP + Orthophosphate + CTP (R00571, EC 6.3.4.2). Catalysed by CTP synthase: FSC774_00945. Alternatively: ATP + UTP + L-Glutamine + H2O <=> ADP + Orthophosphate + CTP + L-Glutamate (R00573, EC 6.3.4.2). Catalysed by CTP synthase: FSC774_00945.
Step 4: CTP <=> CDP. ATP + CDP <=> ADP + CTP (R00570, EC 2.7.4.6). Catalysed by nucleoside-diphosphate kinase: ndk.

Adenine ribonucleotide biosynthesis, IMP => ADP,ATP (module M00049, complete in this genome)
Step 1: IMP => N6-(1,2-Dicarboxyethyl)-AMP. GTP + IMP + L-Aspartate <=> GDP + Orthophosphate + N6-(1,2-Dicarboxyethyl)-AMP (R01135, EC 6.3.4.4). Catalysed by adenylosuccinate synthase: FSC774_07475.
Step 2: N6-(1,2-Dicarboxyethyl)-AMP => AMP. N6-(1,2-Dicarboxyethyl)-AMP <=> Fumarate + AMP (R01083, EC 4.3.2.2). Catalysed by adenylosuccinate lyase: FSC774_00300.
Step 3: AMP <=> ADP. ATP + AMP <=> 2 ADP (R00127, EC 2.7.4.3). Catalysed by adenylate kinase: adk (FSC774_04245).
Step 4: ADP <=> ATP. ATP + NDP <=> ADP + Nucleoside triphosphate (R00331, EC 2.7.4.6). Catalysed by nucleoside-diphosphate kinase: ndk.

Further reactions
  Inosine <=> Hypoxanthine. Inosine + Orthophosphate <=> Hypoxanthine + alpha-D-Ribose 1-phosphate (R01863, EC 2.4.2.1). Catalysed by purine-nucleoside phosphorylase: deoD (FSC774_05320).
  Guanosine <=> Guanine. Guanosine + Orthophosphate <=> Guanine + alpha-D-Ribose 1-phosphate (R02147, EC 2.4.2.1). Catalysed by purine-nucleoside phosphorylase: deoD.
  Adenine <=> AMP. AMP + Diphosphate <=> Adenine + 5-Phospho-alpha-D-ribose 1-diphosphate (R00190, EC 2.4.2.7). Catalysed by adenine phosphoribosyltransferase: FSC774_00605.
  Hypoxanthine => IMP. IMP + Diphosphate <=> Hypoxanthine + 5-Phospho-alpha-D-ribose 1-diphosphate (R01132, EC 2.4.2.8). Catalysed by hypoxanthine phosphoribosyltransferase: hpt (FSC774_07470).
  dGTP => Deoxyguanosine. dGTP + H2O <=> Deoxyguanosine + Triphosphate (R01856, EC 3.1.5.1). Catalysed by dGTPase: dgt (FSC774_01785).
  Deoxyguanosine <=> Guanine. Deoxyguanosine + Orthophosphate <=> Guanine + 2-Deoxy-D-ribose 1-phosphate (R01969, EC 2.4.2.1). Catalysed by purine-nucleoside phosphorylase: deoD.
  Guanine => GMP. GMP + Diphosphate <=> Guanine + 5-Phospho-alpha-D-ribose 1-diphosphate (R01229, EC 2.4.2.8). Catalysed by hypoxanthine phosphoribosyltransferase: hpt.
  dGMP <=> dGDP. ATP + dGMP <=> ADP + dGDP (R02090, EC 2.7.4.8). Catalysed by guanylate kinase: gmk.
  Uridine => UMP. ATP + Uridine <=> ADP + UMP (R00964, EC 2.7.1.48). Catalysed by uridine kinase: udk (FSC774_02920).
  Uridine => UMP. GTP + Uridine <=> GDP + UMP (R00968, EC 2.7.1.48). Catalysed by uridine kinase: udk.
  Cytidine => CMP. ATP + Cytidine <=> ADP + CMP (R00513, EC 2.7.1.48). Catalysed by uridine kinase: udk.
  CMP <=> CDP. ATP + CMP <=> ADP + CDP (R00512, EC 2.7.4.25). Catalysed by CMP/dCMP kinase: FSC774_05855.
  Cytidine => CMP. GTP + Cytidine <=> GDP + CMP (R00517, EC 2.7.1.48). Catalysed by uridine kinase: udk.
  Cytidine => Uridine. Cytidine + H2O <=> Uridine + Ammonia (R01878, EC 3.5.4.5). Catalysed by cytidine deaminase: FSC774_05405.
  dUMP => dUDP. ATP + dUMP <=> ADP + dUDP (R02098, EC 2.7.4.9). Catalysed by dTMP kinase: FSC774_08150.
  Deoxyuridine => dUMP. ATP + Deoxyuridine <=> ADP + dUMP (R02099, EC 2.7.1.21). Catalysed by thymidine kinase: FSC774_04615.
  dCMP <=> dCDP. ATP + dCMP <=> ADP + dCDP (R01665, EC 2.7.4.25). Catalysed by CMP/dCMP kinase: FSC774_05855.
  Deoxycytidine => Deoxyuridine. Deoxycytidine + H2O <=> Deoxyuridine + Ammonia (R02485, EC 3.5.4.5). Catalysed by cytidine deaminase: FSC774_05405.
  dCTP => dUTP. dCTP + H2O <=> dUTP + Ammonia (R02325, EC 3.5.4.13). Catalysed by dCTP deaminase: FSC774_04965.
  Thymidine => dTMP. ATP + Thymidine <=> ADP + dTMP (R01567, EC 2.7.1.21). Catalysed by thymidine kinase: FSC774_04615.
  Adenosine <=> Adenine. Adenosine + Orthophosphate <=> Adenine + alpha-D-Ribose 1-phosphate (R01561, EC 2.4.2.1). Catalysed by purine-nucleoside phosphorylase: deoD.
  Xanthine => Xanthosine 5'-phosphate. Xanthosine 5'-phosphate + Diphosphate <=> Xanthine + 5-Phospho-alpha-D-ribose 1-diphosphate (R02142, EC 2.4.2.8). Catalysed by hypoxanthine phosphoribosyltransferase: hpt.
  Xanthosine <=> Xanthine. Xanthosine + Orthophosphate <=> Xanthine + alpha-D-Ribose 1-phosphate (R02297, EC 2.4.2.1). Catalysed by purine-nucleoside phosphorylase: deoD.
  XTP => Xanthosine 5'-phosphate. XTP + H2O <=> Xanthosine 5'-phosphate + Diphosphate (R02720, EC 3.6.1.66). Catalysed by XTP/dITP diphosphohydrolase: rdgB (FSC774_04885).
  dIDP <=> dITP. ATP + dIDP <=> ADP + dITP (R03530, EC 2.7.4.6). Catalysed by nucleoside-diphosphate kinase: ndk.
  dITP => 2'-Deoxyinosine 5'-phosphate. dITP + H2O <=> 2'-Deoxyinosine 5'-phosphate + Diphosphate (R03531, EC 3.6.1.66). Catalysed by XTP/dITP diphosphohydrolase: rdgB.
  Deoxyinosine <=> Hypoxanthine. Deoxyinosine + Orthophosphate <=> Hypoxanthine + 2-Deoxy-D-ribose 1-phosphate (R02748, EC 2.4.2.1). Catalysed by purine-nucleoside phosphorylase: deoD.
  IDP <=> ITP. ATP + IDP <=> ADP + ITP (R00722, EC 2.7.4.6). Catalysed by nucleoside-diphosphate kinase: ndk.
  dAMP <=> dADP. ATP + dAMP <=> ADP + dADP (R01547, EC 2.7.4.3). Catalysed by adenylate kinase: adk.
  Deoxyadenosine <=> Adenine. Deoxyadenosine + Orthophosphate <=> Adenine + 2-Deoxy-D-ribose 1-phosphate (R02557, EC 2.4.2.1). Catalysed by purine-nucleoside phosphorylase: deoD.

Modules complete in this genome
  Adenine ribonucleotide biosynthesis, IMP => ADP,ATP (M00049)
  Guanine ribonucleotide biosynthesis, IMP => GDP,GTP (M00050)
  Pyrimidine ribonucleotide biosynthesis, UMP => UDP/UTP,CDP/CTP (M00052)
  Deoxyribonucleotide biosynthesis, ADP/GDP/CDP/UDP => dATP/dGTP/dCTP/dUTP (M00053)
  Pyrimidine deoxyribonucleotide biosynthesis, UDP => dTTP (M00938)
